Exchange/demand reaction in Staphylococcus epidermidis A487
Subsystem of AGORA2 Staphylococcus epidermidis A487, a genome-scale metabolic model of Staphylococcus epidermidis A487, version 2.01. It holds 485 reactions and 111 genes.

1. Demand for ATP, Cytosolic
   ATP + H2O => ADP + H+ + phosphate  (cytosol)
   MetaNetX MNXR892

2. DNA replication
   => DNA replication  (cytosol)
   Genes: SEA486_RS02565 and SEA486_RS07125 and SEA486_RS07130 and SEA486_RS03965 and SEA486_RS06050 and unknown gene and SEA486_RS04040 and (SEA486_RS12205 or SEA486_RS00200 or SEA486_RS07775) and SEA486_RS11470 and SEA486_RS00565 and SEA486_RS11465 and SEA486_RS05510 and SEA486_RS05185 and SEA486_RS06135 and SEA486_RS11485 and SEA486_RS04560 and SEA486_RS04555 and SEA486_RS11490 and SEA486_RS03860 and SEA486_RS05105 and SEA486_RS05635 and unknown gene and SEA486_RS05180

3. Protein biosynthesis
   => Protein biosynthesis  (cytosol)
   Genes: SEA486_RS06220 and SEA486_RS01245 and SEA486_RS00595 and SEA486_RS06435 and SEA486_RS05770 and SEA486_RS02960 and SEA486_RS08430 and SEA486_RS05630 and (SEA486_RS13135 or SEA486_RS04455 or SEA486_RS05455) and SEA486_RS05580 and SEA486_RS05955 and SEA486_RS06025 and SEA486_RS06290 and SEA486_RS00830 and SEA486_RS00730 and SEA486_RS06030 and SEA486_RS03580 and SEA486_RS08420 and SEA486_RS04070 and SEA486_RS08510 and SEA486_RS08520 and SEA486_RS08400 and SEA486_RS08485 and unknown gene and SEA486_RS00885 and SEA486_RS00840 and SEA486_RS05020 and SEA486_RS08455 and SEA486_RS03985 and SEA486_RS08470 and SEA486_RS00895 and SEA486_RS03585 and SEA486_RS05825 and SEA486_RS03875 and SEA486_RS07105 and SEA486_RS00195 and SEA486_RS00920 and SEA486_RS08445 and SEA486_RS07110 and SEA486_RS08395 and SEA486_RS00925 and unknown genes and SEA486_RS08425 and SEA486_RS08380 and SEA486_RS08515 and SEA486_RS08490 and SEA486_RS07100 and SEA486_RS11495 and SEA486_RS03915 and SEA486_RS08460 and SEA486_RS08390 and SEA486_RS00890 and SEA486_RS08355 and SEA486_RS05910 and SEA486_RS08475 and SEA486_RS11415 and SEA486_RS05830 and SEA486_RS05900 and SEA486_RS08435 and SEA486_RS08480 and SEA486_RS06045 and SEA486_RS00205 and SEA486_RS08505 and SEA486_RS00690 and SEA486_RS08465 and (SEA486_RS08450 or SEA486_RS04460) and SEA486_RS04000 and SEA486_RS08495 and SEA486_RS07890 and SEA486_RS03570 and SEA486_RS08500 and SEA486_RS08350 and SEA486_RS04155 and SEA486_RS03755 and SEA486_RS11450 and SEA486_RS08440

4. RNA transcription
   => RNA transcription  (cytosol)
   Genes: SEA486_RS11390 and SEA486_RS03960 and unknown gene and SEA486_RS05035 and SEA486_RS03995 and SEA486_RS00905 and SEA486_RS11500 and SEA486_RS00910 and SEA486_RS11385 and SEA486_RS08385 and SEA486_RS04120 and unknown gene and SEA486_RS05505

Boundary reactions, cytosol, leaves the system: 4-Hydroxy-benzyl alcohol; 5-deoxyribose; Hydroquinone; Sodium; Biotin; 5-Deoxyadenosine; [ThiS protein].

Boundary reactions, cytosol, both ways: 4,5-dihydroxy-2,3-pentanedione; Produced biomass; Peptidoglycan polymer (n-1 subunits); Sulfur; Thiocarboxy-[ThiS protein].

Boundary reactions, extracellular space, both ways: 1,2-Diacyl-sn-glycerol (dioctadecanoyl, n-C18:0); 1-hydroxy S-ibuprofen; 1-hydroxy S-ibuprofen-glucuronide; 1-OH-midazolam-glucuronide; 1-OH-midazolam; 2-hydroxy-atorvastatin-acid / ortho-hydroxy-atorvastatin acid; 2-hydroxy-atorvastatin-acyl-glucuronide; 2-hydroxy-atorvastatin-lactone / ortho-hydroxy-atorvastatin lactone; 2-hydroxy-atorvastatin-lactone-glucuronide; 2-hydroxy-S-ibuprofen; 2-hydroxy S-ibuprofen-glucuronide; 2-Hydroxycarbamazepine; 2-Hydroxy Carbamazepine Glucuronide; 2-Hydroxymetronidazole; 2-Hydroxymetronidazole Glucuronide; 3-hydroxy S-ibuprofen; 3-hydroxy S-ibuprofen-glucuronide; 3-methoxy-acetaminophen; 3-Hydroxycarbamazepine; 3-Hydroxy Carbamazepine Glucuronide; 3-Hydroxydesloratadine; 3-Hydroxydesloratadine Glucuronide; 3-Hydroxy N-Desethylamiodarone (3-Hydroxy_MDEA) (M8); 3-Hydroxy N-Desethylamiodarone Glucuronide (3-Hydroxy_MDEA_Glc) (M15); 3-Hydroxymorphinan; 3-Hydroxymorphinan O-Glucuronide; 4-Amino-5-hydroxymethyl-2-methylpyrimidine; 4-Dehydroxytempol; 4-Dehydroxytempol 1-O-Glucuronide; 4-OH-midazolam-glucuronide; 4-Hydroxydiclofenac; 4-Hydroxydiclofenac Glucuronide; 4-Hydroxybenzyl Ketoprofen; 4-Hydroxybenzyl Ketoprofen Glucuronide; 4-Hydroxy Levamisole (M1); 4-Hydroxy Levamisole Glucuronide; 4-Hydroxymethamphetamine; 4-Hydroxymethamphetamine Glucuronide; 4-Hydroxypropanolol; 4-Hydroxypropranolol Glucuronide; 4-Hydroxytriazolam; 4-Hydroxy Triazolam Glucuronide; 4-Hydroxyvoriconazole; 4-Hydroxyvoriconazole Glucuronide; 4-OH-midazolam; 5-Aminosalicylic Acid (Mesalamine); 5-Hydroxy-Sulfapyridine; 5-Hydroxy-Sulfapyridine-O-Glucuronide; 5-hydroxy-fluvastatin; 5-hydroxy-fluvastatin-glucuronide; 6-beta-OH-gliclazide; 6-beta-OH-gliclazide-glucuronide; 6-hydroxy-fluvastatin; 6-hydroxy-fluvastatin-glucuronide; 7-Aminoclonazepam; 7-beta-OH-gliclazide; 7-beta-OH-gliclazide-glucuronide; 7-hydroxy-Efavirenz; 7-hydroxy-Efavirenz Glucuronide; 8,14-Dihydroxyefavirenz; 8,14-Dihydroxyefavirenz Glucuronide; 8-hydroxy-Efavirenz; 8-hydroxy-Efavirenz Glucuronide; N-Hydroxylated Phenacetin; N-Hydroxylated Phenacetin Glucuronide; R-6-Hydroxywarfarin; R-6-Hydroxywarfarin Glucuronate; R-7-Hydroxywarfarin; R-7-Hydroxy Warfarin Glucuronate; R-8-Hydroxywarfarin; R-8-Hydroxywarfarin Glucuronate; S-4-Hydroxywarfarin; S-4-Hydroxywarfarin Glucuronate; S-6-Hydroxywarfarin; S-6-Hydroxywarfarin Glucuronate; Acetate; N-Acetyl-5-Aminosalicylic Acid; Acetyl 4-Aminobenzoylglycine; Acetyl 4-Aminobenzoylglycine Glucuronide; N-acetyl-D-glucosamine; N-Acetylisoniazid; acetaminophen/ paracetamol; Acetaminophen Glucuronide; Acetaminophen glucuronide; (R)-Acetoin; Adenosine; Adenosylcobalamin; 2-Oxoglutarate; D-alanine; L-alanine; L-alanyl-L-aspartate; L-alanyl-L-glutamine; L-alanyl-L-glutamate; L-alanylglycine; L-alanyl-L-histidine; L-alanyl-L-leucine; L-alanyl-L-threonine; 4-Hydroxyalprazolam; 4-Hydroxyalprazolam Glucuronide; Alpha-Hydroxyalprazolam; Alpha-Hydroxyalprazolam Glucuronide; Desmethylalfentanil (AM14); Desmethylalfentanil Glucuronide (AM14 Glucuronide); AM1c (cyclosporine); AM1c-glucuronide (cyclosporine); N-(4-Hydroxyphenyl)Propanamide (AM5); N-(4-Hydroxyphenyl)Propanamide Glucuronide (AM5 Glucuronide); Desmethylnoralfentanil (AM6); Desmethylnoralfentanil Glucuronide (AM6 Glucuronide); Amiodarone; Carboxylamiodarone (M12); Carboxylamiodarone Glucuronide (M19); Amiodarone Glucuronide (M16); 4-Aminobenzoylglycine; 4-Aminobenzoylglycine Glucuronide; Oxidation Product Of M3 M6; Amantadine M6 Glucuronide; 7-Amino Nitrozepam; Arbutin; L-arginine; Arsenobetaine; L-asparagine; arsenite; arsenate; L-aspartate; atorvastatin-acid; atorvastatin-acyl-glucuronide / G2; atorvastatin-ether-glucuronide -G1; atorvastatin-lactone; atorvastatin-lactone-ether-glucuronide / G3; (Bis-(P-Hydroxyphenyl)-Pyridyl-2-Methane; Bis-(P-Hydroxy-Phenyl)-Pyridyl-2-Methane Glucuronide; BILR 355; BILR M10; BILR M12; BILR M14; BILR M15; BILR M16; BILR M7; Bosentan; Bosentan Glucuronide; Biotin; benzoate; Benzoic Acid Glucuronide; Benzamide; calcium(2+); S-carboxy ibuprofen; S-carboxy ibuprofen glucuronide; Carbamazepine; Carbamazepine Glucuronide.

Boundary reactions, extracellular space, both ways: Cadmium; CD6168; CD6168 Glucuronide; L-cysteinylglycine; Chloramphenicol; Chloramphenicol 3-Glucuronide; Choline; Choline sulfate; Citrate; Chloride; Celecoxib; Carboxycelecoxib; Carboxycelecoxib Glucuronide; Celecoxib Glucuronide; Clopidogrel Carboxylic Acid; Clopidogrel Acyl-Beta-D-Glucuronide; Carbon dioxide; Co2+; L-Carnitine; cerivastatin-M1; cerivastatin-M23; crotonobetaine; Cu2+; cerivastatin-M1-glucuronide; cerivastatin-M23-glucuronide; L-cysteine; Cytidine; Clonazepam; Deaminated Amiodarone (M5); Deaminated Amiodarone Glucuronide (M14); 2-deoxyadenosine; Diclofenac; Diclofenac Acyl Glucuronide; Deoxycytidine; Di-N-Desethylamiodarone (DDEA); Di-N-Desethylamiodarone Glucuronide Conjugate (DDEA_Glc); Desmethylastemizole; Desmethylastemozole Glucuronide; Gemcitabine; 2,2-Difluorodeoxyuridine; Deoxyguanosine; Diacetyl; Digoxin; Digoxin 16-Glucuronide; Deoxyinosine; Deleobuvir; Deleobuvir Glucuronide; 5-O-Desmethyl Donepezil; 6-O-Desmethyldonepezil; Donepezil Metabolite M11; Donepezil Metabolite M12; Donepezil Metabolite M13; Donepezil Metabolite M14; Donepezil Metabolite M9; Etravarine Dihydroxylated (M4, M5, M6); Etravarine Dihydroxylated Glucuronide; Dihydroxyvoriconazole; Dihydroxyvoriconazole Glucuronide; 2-deoxy-D-ribose; Deoxyuridine; Dextrorphan; Dextrorphan O-Glucuronide; Efavirenz; Efavirenz Glucuronide; Eltrombopag; Eltrombopag Glucuronide (M2); Eltrombopag M3 (Glucuronide Conjugate); Eltrombopag M4 (Glucuronide Conjugate); Estradiol c; 17beta-estradiol 3-glucosiduronic acid; Estriol c; 16-Glucuronide-estriol; Estrone cytosol; estrone 3-glucosiduronic acid; Ezetimibe; Ezetimibe Glucuronide; Fe2+; Fe3+; Ferrichrome; Folate; Formate; D-Fructose; fluvastatin; fluvstatin-glucuronide; des-isopropyl-dihydro-fluvastatin-tetranor; des-isopropyl-dihydro-fluvastatin-tetranor-glucuronide; galactitol; D-Glucosamine; gamma-butyrobetaine; glucuronide-conjugate of 3-methoxy-acetaminophen; D-glucose; D-gluconate; D-glucuronate; L-glutamine; Galantamine; Galantamine Glucuronide; L-glutamate; Glycine; Glycyl-L-asparagine; Glycyl-L-aspartate; glycine betaine; Glycerol; Gly-Cys; Glycyl-L-glutamine; Glycyl-L-glutamate; Glycylleucine; Glycyl-L-methionine; Glycylphenylalanine; Glycylproline; Glycyl-L-tyrosine; Gemfibrozil; Gemfibrozil 1-O-Beta-Glucuronide; Gemfibrozil M1 (4-Ring Hydroxylated Metabolite); Gemfibrozil M2 (Benzyl Alcohol Metabolite); Gemfibrozil M3 (Benzoic Acid Metabolite); M3 Glucuronide; M2 Glucuronide; M1 Glucuronide; glucuronide-thiomethyl-acetaminophen conjugate; proton; Water; Hg2+; L-histidine; Hesperetin; Hesperetin 3,7-Diglucuronide; Hesperetin 3-O-Glucuronide (Aglycone Of Hesperidin); Hesperetin 3-O-Sulfate; Hesperetin 3-O-Glucuronide 7-Sulfate; Hesperetin 7-O-Glucuronide (Aglycone Of Hesperidin); Hesperetin 7-O-Sulfate; Hesperetin 7-O-Glucuronide 3-Sulfate; ibuprofen-S; ibuprofen acyl glucuronide; L-isoleucine; Indomethacin; Indomethacin Glucuronide; Inosine; Indinavir; Indanyl Glucuronide M1; Isoniazid; Isosorbide 5-Mononitrate; Isosorbide 5-Mononitrate 2-Beta-D-Glucuronide; potassium; Ketoprofen (2-(3-Benzoylphenyl)Propionic Acid); Ketoprofen Glucuronide; D-lactate; L-lactate; Lactose; L-leucine; Losartan-E3174/ losartan-M6.

Boundary reactions, extracellular space, both ways: Losartan; Losartan-N1-glucuronide; Losartan-M4 (glucuronide derivative); Losartan-N2-glucuronide / Losartan-M7; L-lysine; L-malate; Maltose; D-Mannose; Midazolam; Midazolam Glucuronide; Midazolam-Glucuronide; D-Methionine; L-methionine; L-methionyl-L-alanine; L-methionine-R-sulfoxide; L-Methionine Sulfoxide; magnesium; Misonidazole; Misonidazole Glucuronide; Mn2+; D-Mannitol; Menaquinone 8; Morphine; Morphine 3-Glucuronide; Morphine 6-Glucuronide; Metronidazole; Metronidazole Beta-D-Glucuronide; Sodium; Nitrosochloramphenicol; Ammonium; nickel; NMN; Nitrite; Nitrate; Nisoldipine (M5); Nisoldipine (M5) Glucuronide; Norverapamil; Norverapamil Glucuronide; Nitrazepam, Benzalin, Neozepam; O2; O-Desmethylepigalantamine; O-Desmethylepigalantamine Glucuronide; O-Desmethylgalantamine; O-Desmethylgalantamine Glucuronide; Etravarine Monohydroxylated (M1, M2, M3); Etravarine Monohydroxylated Glucuronide (M7); P-Hydroxyphenobarbital; Phenobarbital O-Glucuronide; Ornithine; oxalate(2-); Lead; Protoheme; p-hydroxyphenylpropionic acid; 3-(3-Hydroxyphenyl)Propionate Glucuronide; Phenacetin Glucuronide; hydrogenphosphate; (R)-Pantothenate; Diphosphate; L-proline; Probenecid; Probenecid Acyl Beta-D-Glucuronide; Prontosil; Prontosil Glucuronide; Propranolol; Propranolol Glucuronide; Paroxetine Mi; Paroxetine Mii; Paroxetine Mii Glucuronide; Paroxetine Mi Glucuronide; Putrescine; pitavastatin; pitavastatin-glucuronide; pravastatin; pravastatin glucuronide; R406; Lactam N-Glucuronide Of R406; R529; Glucuronide R529; R788 (Fostamatinib); Regorafenib; regorafenib-N-ß-glucuronide; Repaglinide; Repaglinide Acyl-Beta-D-Glucuronide; D-ribose; Riboflavin; SKF 104557 (N-Despropyl Ropinirole); SKF 104557 Carbamyl Glucuronide; SKF 96990; SKF 96990 Glucuronide; Hydroxy Ropinirole; SKF 89124 Glucuronide; rosuvastatin; rosuvastatin-glucuronide; Salicin; Sb-611855 (Intermediate Of M3); Sb_Y (Intermediate Of M4); D-glucitol; SCH 488128; SCH 57871; SCH 57871 Glucuronide; D-serine; L-serine; Nw 1689 (N-Dealkylated Safinamide); Nw 1689 Acyl Glucuronide; Sulfathiazole; Sulfathiazole Glucuronide; Siroheme; simvastatin-acyl-glucuronide; 2-Sulfamoylacetylphenol; 2-Sulfamoylacetylphenol Glucuronide; simvastatin dihydroxy acid form; SN-38; SN38 glucuronide; sulfate; Spermidine; Sulfinpyrazone; Sulfinpyrazone Glucuronide; Sulfinpyrazone Sulfone; Sulfinpyrazone Sulfone Glucuronide; Sitagliptin; Sitagliptin M3 (Ether Glucuronide Conjugate Of A Hydroxylated Derivative); Sitagliptin M4 (N-Carbomyl Glucuronide Conjugate); Succinate; Sucrose; N-(2-Methyl-3-Chlorophenyl)-Anthranilic Acid; Troglitazone; Troglitazone Glucuronide; Thiamin; thiomethyl-sulphoxide-conjugate-acetaminophen; Thymidine; Tolfenamic Acid; Tolfenamic Acid 1A; Tolfenamic Acid 1B; Tolfenamic Acid 1X; Tolfenamic Acid 2; Tolfenamic Acid 2A; Tolfenamic Acid 3; Tolfenamic Acid 4; N-(2-Hydroxymethyl-3-Chlorophenyl)-Anthranilic Acid; N-(2-Hydroxymethyl-3-Chloro-4-Hydroxyphenyl)-Anthranilic Acid; N-(2-Formyl-3-Chlorophenyl) Anthranilic Acid; N-(2-Methyl-3- Chloro-4-Hydroxyphenyl)-Anthranilic Acid; Tolfenamic Acid M4A; N-(2-Methyl-3-Chloro-5-Hydroxyphenyl)-Anthranilic Acid; Tolfenamic Acid M5A; Tolfenamic Acid M5B; N-(2-Carboxy-3-Chlorophenyl)-Anthranilic Acid; N-(2-Methyl-3-Chloro-4-Metoxyphenyl)-Anthranilic Acid; Telmisartan; Telmisartan Glucuronide.

Boundary reactions, extracellular space, both ways: thiomethyl-conjugate-acetaminophen; Tolcapone; Tolcapone N-Acetyl Amino Metabolite; Tolcapone N-Acetyl Amino Glucuronide; Tolcapone Amine Derivative; Tolcapone Amine Glucuronide; Tolcapone 3-Beta-D-Glucuronide; Tempol 1-O-Glucuronide And 4-O-Glucoside; Tempol 4-O-Glucoside; Tempol 4-O-Glucuronide; Tempol Hydroxylamine; Trehalose; thiomethyl-sulphoxide-acetaminophen-glucuronide; uracil; Urea; Uridine; L-valine; Xanthine; Zinc.

Genes: SEA486_RS02565, SEA486_RS07125, SEA486_RS07130, SEA486_RS03965, SEA486_RS06050, SEA486_RS04040, SEA486_RS12205, SEA486_RS00200, SEA486_RS07775, SEA486_RS11470, SEA486_RS00565, SEA486_RS11465, SEA486_RS05510, SEA486_RS05185, SEA486_RS06135, SEA486_RS11485, SEA486_RS04560, SEA486_RS04555, SEA486_RS11490, SEA486_RS03860, SEA486_RS05105, SEA486_RS05635, SEA486_RS05180, SEA486_RS06220, SEA486_RS01245, SEA486_RS00595, SEA486_RS06435, SEA486_RS05770, SEA486_RS02960, SEA486_RS08430, SEA486_RS05630, SEA486_RS13135, SEA486_RS04455, SEA486_RS05455, SEA486_RS05580, SEA486_RS05955, SEA486_RS06025, SEA486_RS06290, SEA486_RS00830, SEA486_RS00730, SEA486_RS06030, SEA486_RS03580, SEA486_RS08420, SEA486_RS04070, SEA486_RS08510, SEA486_RS08520, SEA486_RS08400, SEA486_RS08485, SEA486_RS00885, SEA486_RS00840, SEA486_RS05020, SEA486_RS08455, SEA486_RS03985, SEA486_RS08470, SEA486_RS00895, SEA486_RS03585, SEA486_RS05825, SEA486_RS03875, SEA486_RS07105, SEA486_RS00195, SEA486_RS00920, SEA486_RS08445, SEA486_RS07110, SEA486_RS08395, SEA486_RS00925, SEA486_RS08425, SEA486_RS08380, SEA486_RS08515, SEA486_RS08490, SEA486_RS07100, SEA486_RS11495, SEA486_RS03915, SEA486_RS08460, SEA486_RS08390, SEA486_RS00890, SEA486_RS08355, SEA486_RS05910, SEA486_RS08475, SEA486_RS11415, SEA486_RS05830, SEA486_RS05900, SEA486_RS08435, SEA486_RS08480, SEA486_RS06045, SEA486_RS00205, SEA486_RS08505, SEA486_RS00690, SEA486_RS08465, SEA486_RS08450, SEA486_RS04460, SEA486_RS04000, SEA486_RS08495, SEA486_RS07890, SEA486_RS03570, SEA486_RS08500, SEA486_RS08350, SEA486_RS04155, SEA486_RS03755, SEA486_RS11450, SEA486_RS08440, SEA486_RS11390, SEA486_RS03960, SEA486_RS05035, SEA486_RS03995, SEA486_RS00905, SEA486_RS11500, SEA486_RS00910, SEA486_RS11385, SEA486_RS08385, SEA486_RS04120, SEA486_RS05505